GCF_001421785 (apachecolab/GEM-Generation-Pipeline): Channel-type facilitator
Organism: an organism or community that the file does not name
3 reactions and 6 genes.
The model file names no subsystems; reactions are grouped by the subsystem or pathway that their identifiers have in BiGG, VMH, KEGG or MetaCyc, so a group may be only a fragment of its pathway.

1. Potassium transport out via proton antiport
   H+ [extracellular space] + Potassium [cytosol] → H+ [cytosol] + Potassium [extracellular space]
   Genes: WP_056425970.1 or WP_056425979.1 or WP_056425981.1 or WP_235524049.1
   Rhea 29467, 29468; MetaNetX MNXR100939

2. Nitrite transport, extracellular
   Nitrite [cytosol] ⇌ Nitrite [extracellular space]
   Genes: WP_082441937.1
   Rhea 28983, 28984; MetaNetX MNXR101912

3. Cation Diffusion Facilitator (Cdf) Tcdb:2.A.4.2.3
   Zinc [extracellular space] → Zinc [cytosol]
   Genes: WP_235524054.1

Genes: WP_056425970.1, WP_056425979.1, WP_056425981.1, WP_235524049.1, WP_082441937.1, WP_235524054.1